GCA_003315195.1 (dienerlab/2026_strain_course): preQ0 biosynthesis
Organism: an organism or community that the file does not name
5 reactions and 1 gene.

reaction | equation | compartment | EC | gene rule | PMID
GTP 7,8-8,9-dihydrolase | H2O + GTP => 2 H+ + Formate + 7,8-Dihydroneopterin 3'-triphosphate | cytosol | 3.5.4.16 | QNRV01000002_1_139 | -
formamidopyrimidine nucleoside triphosphate amidohydrolase | H2O + Formamidopyrimidine nucleoside triphosphate <=> H+ + Formate + 2,5-Diaminopyrimidine nucleoside triphosphate | cytosol | 3.5.4.16 | QNRV01000002_1_139 | -
2,5-Diaminopyrimidine nucleoside triphosphate mutase | 2,5-Diaminopyrimidine nucleoside triphosphate <=> 2,5-Diamino-6-(5'-triphosphoryl-3',4'-trihydroxy-2'-oxopentyl)- amino-4-oxopyrimidine | cytosol | 3.5.4.16 | QNRV01000002_1_139 | -
2-Amino-4-hydroxy-6-(erythro-1,2,3-trihydroxypropyl) dihydropteridine triphosphate hydrolase | 2,5-Diamino-6-(5'-triphosphoryl-3',4'-trihydroxy-2'-oxopentyl)- amino-4-oxopyrimidine => H2O + 7,8-Dihydroneopterin 3'-triphosphate | cytosol | 3.5.4.16 | QNRV01000002_1_139 | -
GTP 8,9-hydrolase | H2O + GTP => H+ + Formamidopyrimidine nucleoside triphosphate | cytosol | 3.5.4.16 | QNRV01000002_1_139 | -